AGORA2 Cutibacterium acnes HL099PA1: Methane metabolism
Organism: Cutibacterium acnes HL099PA1
3 reactions and 2 genes.

reaction | equation | compartment | EC | gene rule | PMID
alpha,beta-Dihydroxyethyl-TPP:formaldehyde glycolaldehydetransferase | alpha,beta-Dihydroxyethyl-ThDP + formaldehyde ⇌ glycerone + H+ + Thiamine diphosphate | cytosol | - | WP_002518991.1 | -
D-Xylulose-5-phosphate:formaldehyde glycolaldehydetransferase | formaldehyde + D-xylulose 5-phosphate(2-) ⇌ glycerone + Glyceraldehyde 3-phosphate | cytosol | - | WP_002518991.1 | -
5,10-Methylenetetrahydromethanopterin: NADP+ Oxidoreductase | 5,10-Methylenetetrahydromethanopterin + NADP+ ⇌ 5,10-Methenyl-5,6,7,8-tetrahydromethanopterin + NADPH | cytosol | - | WP_002520333.1 | -